# Cardiolipin Biosynthesis CL(i-14:0/i-14:0/i-13:0/a-13:0) (SMP0062419, PW063371)

Organism: Homo sapiens
Category: Disease

## Reactions and transport
1. NADH + Dihydroxyacetone phosphate + Hydrogen Ion => NAD + Glycerol 3-phosphate; catalysed by Glycerol-3-phosphate dehydrogenase [NAD(+)], cytoplasmic (GPD1)
2. Isotetradecanoyl-CoA + Glycerol 3-phosphate => Coenzyme A + LPA(i-14:0/0:0); catalysed by Glycerol-3-phosphate acyltransferase 1, mitochondrial (GPAM)
3. LPA(i-14:0/0:0) + Isotetradecanoyl-CoA => Coenzyme A + PA(i-14:0/i-14:0); catalysed by 1-acyl-sn-glycerol-3-phosphate acyltransferase epsilon (AGPAT5)
4. PA(i-14:0/i-14:0) + Cytidine triphosphate => CDP-DG(i-14:0/i-14:0) + Pyrophosphate; catalysed by Phosphatidate cytidylyltransferase 2 (CDS2); EC 2.7.7.41
5. CDP-DG(i-14:0/i-14:0) + Glycerol 3-phosphate => Cytidine monophosphate + PGP(i-14:0/i-14:0); catalysed by CDP-diacylglycerol--glycerol-3-phosphate 3-phosphatidyltransferase, mitochondrial (PGS1); EC 2.7.8.5
6. PGP(i-14:0/i-14:0) + Water => PG(i-14:0/i-14:0) + Phosphate; catalysed by Phosphatidylglycerophosphatase and protein-tyrosine phosphatase 1 (PTPMT1)
7. PG(i-14:0/i-14:0) + CDP-DG(i-13:0/a-13:0) => Cytidine monophosphate + CL(i-14:0/i-14:0/i-13:0/a-13:0); catalysed by Cardiolipin synthase (CRLS1)

## Linked pathways
Glycolysis via Dihydroxyacetone phosphate

## Proteins
Phosphatidate cytidylyltransferase 2 (CDS2, O95674); Cardiolipin synthase (CRLS1, Q9UJA2); CDP-diacylglycerol--glycerol-3-phosphate 3-phosphatidyltransferase, mitochondrial (PGS1, Q32NB8); Glycerol-3-phosphate acyltransferase 1, mitochondrial (GPAM, Q9HCL2); Glycerol-3-phosphate dehydrogenase [NAD(+)], cytoplasmic (GPD1, P21695); Phosphatidylglycerophosphatase and protein-tyrosine phosphatase 1 (PTPMT1, Q8WUK0); 1-acyl-sn-glycerol-3-phosphate acyltransferase epsilon (AGPAT5, Q9NUQ2)

## Metabolites
CDP-DG(i-13:0/a-13:0); CDP-DG(i-14:0/i-14:0); CL(i-14:0/i-14:0/i-13:0/a-13:0); Coenzyme A; Cytidine monophosphate; Cytidine triphosphate; Dihydroxyacetone phosphate; Glycerol 3-phosphate; Hydrogen Ion; Isotetradecanoyl-CoA; LPA(i-14:0/0:0); NAD; NADH; PA(i-14:0/i-14:0); PG(i-14:0/i-14:0); PGP(i-14:0/i-14:0); Phosphate; Pyrophosphate; Water

## Summary
Cardiolipin (CL) is an important component of the inner mitochondrial membrane where it constitutes about 20% of the total lipid composition. It is essential for the optimal function of numerous enzymes that are involved in mitochondrial energy metabolism. (Wikipedia) Cardiolipin biosynthesis occurs mainly in the mitochondria, but there also exists an alternative synthesis route for CDP-diacylglycerol that takes place in the endoplasmic reticulum. This second route may supplement this pathway. All membrane-localized enzymes are coloured dark green in the image. First, dihydroxyacetone phosphate (or glycerone phosphate) from glycolysis is used by the cytosolic enzyme glycerol-3-phosphate dehydrogenase [NAD(+)] to synthesize sn-glycerol 3-phosphate. Second, the mitochondrial outer membrane enzyme glycerol-3-phosphate acyltransferase esterifies an acyl-group to the sn-1 position of sn-glycerol 3-phosphate to form 1-acyl-sn-glycerol 3-phosphate (lysophosphatidic acid or LPA). Third, the enzyme 1-acyl-sn-glycerol-3-phosphate acyltransferase converts LPA into phosphatidic acid (PA or 1,2-diacyl-sn-glycerol 3-phosphate) by esterifying an acyl-group to the sn-2 position of the glycerol backbone. PA is then transferred to the inner mitochondrial membrane to continue cardiolipin synthesis. Fourth, magnesium-dependent phosphatidate cytidylyltransferase catalyzes the conversion of PA into CDP-diacylglycerol. Fifth, CDP-diacylglycerol--glycerol-3-phosphate 3-phosphatidyltransferase synthesizes phosphatidylglycerophosphate (PGP). Sixth, phosphatidylglycerophosphatase and protein-tyrosine phosphatase dephosphorylates PGP to form phosphatidylglycerol (PG). Last, cardiolipin synthase catalyzes the synthesis of cardiolipin by transferring a phosphatidyl group from a second CDP-diacylglycerol to PG. It requires a divalent metal cation cofactor. Newly synthesized cardiolipins undergo remodeling, a process carried out by the enzyme tafazzin. A mutated tafazzin gene disrupts this post-synthetic remodeling and causes Barth syndrome (BTHS), an X-linked human disease (PMID: 16973164). BTHS patients seem to lack acyl specificity and consequently, many potential cardiolipin species can exist (PMID: 16226238).

## References
PMID 16678169, PMID 21173190, PMID 22409430, PMID 18238778, PMID 16460752, PMID 24549054, PMID 7772607, PMID 14702039, PMID 17974005